N-acetylneuraminate and N-acetylmannosamine degradation II in an organism or community that the file does not name
Subsystem of GCA_014931415.1 (dienerlab/2026_strain_course), a genome-scale metabolic model of an organism or community that the file does not name. It holds 3 reactions and 1 gene.

- Neu5Ac <=> Pyruvate + N-Acetyl-D-mannosamine in the cytosol. N-Acetylneuraminate pyruvate-lyase (N-acetyl-D-mannosamine-forming) (EC 4.1.3.3), encoded by CP063121_1_6.
- 5-acetamido-3,5-dideoxy-D-glycero-alpha-D-galacto-non-2-ulopyranosonate <=> Pyruvate + N-Acetyl-D-mannosamine in the cytosol. N-Acetylneuraminate pyruvate-lyase (N-acetyl-D-mannosamine-forming) (EC 4.1.3.3), encoded by CP063121_1_6.
- 5-acetamido-3,5-dideoxy-D-glycero-beta-D-galacto-non-2-ulopyranosonate <=> Pyruvate + N-Acetyl-D-mannosamine in the cytosol. N-Acetylneuraminate pyruvate-lyase (N-acetyl-D-mannosamine-forming) (EC 4.1.3.3), encoded by CP063121_1_6.